brassinolide biosynthesis I in an organism or community that the file does not name
Subsystem of filtered-Reactions.tbl (DriesClose/Validation-PaRMMoSaHN), a genome-scale metabolic model of an organism or community that the file does not name. It holds 8 reactions and 2 genes.

- H+ + NADPH + Progesterone => NADP + 5alpha-Pregnane-3,20-dione in the cytosol. 5alpha-pregnane-3,20-dione:NADP+ 5-oxidoreductase (EC 1.3.1.22, 1.3.1.4, 1.3.1.30), encoded by KDHFCO_06800. KEGG R02208; MetaNetX MNXR107374.
- H+ + NADPH + Cholestenone => NADP + 5alpha-Cholestan-3-one in the cytosol. 5alpha-cholestan-3-one:NADP+ delta4-oxidoreductase (EC 1.3.1.22, 1.3.1.4, 1.3.1.30), encoded by KDHFCO_06800. KEGG R02610; MetaNetX MNXR107614.
- H+ + NADPH + Cortisone => NADP + 4,5alpha-Dihydrocortisone in the cytosol. 4,5alpha-dihydrocortisone:NADP+ delta4-oxidoreductase (EC 1.3.1.22, 1.3.1.4, 1.3.1.30), encoded by KDHFCO_06800. KEGG R02892; MetaNetX MNXR107805.
- H+ + NADPH + DOC => NADP + Allopregnane-21-ol-3,20-dione in the cytosol. 5alpha-Dihydrodeoxycorticosterone:NADP+ 5-oxidoreductase (EC 1.3.1.22, 1.3.1.4, 1.3.1.30), encoded by KDHFCO_06800. KEGG R08954; MetaNetX MNXR112444.
- NAD + Isolithocholate <=> H+ + NADH + 3-Oxo-5beta-cholanate in the cytosol. 3beta-hydroxycholanate 3-dehydrogenase (NAD+) forming isoLCA (EC 1.1.1.357), encoded by KDHFCO_09150.
- NADP + Isolithocholate <=> H+ + NADPH + 3-Oxo-5beta-cholanate in the cytosol. 3beta-hydroxycholanate 3-dehydrogenase (NADP+) forming isoLCA (EC 1.1.1.357), encoded by KDHFCO_09150.
- NAD + 3beta,12alpha-dihydroxy-5beta-cholan-24-oate <=> H+ + NADH + (5beta,12alpha)-12-hydroxy-3-oxocholan-24-oate in the cytosol. 3beta-hydroxycholanate 3-dehydrogenase (NAD+) forming isoDCA (EC 1.1.1.357), encoded by KDHFCO_09150.
- NADP + 3beta,12alpha-dihydroxy-5beta-cholan-24-oate <=> H+ + NADPH + (5beta,12alpha)-12-hydroxy-3-oxocholan-24-oate in the cytosol. 3beta-hydroxycholanate 3-dehydrogenase (NADP+) forming isoDCA (EC 1.1.1.357), encoded by KDHFCO_09150.

Genes: KDHFCO_06800, KDHFCO_09150